Pantothenate and CoA biosynthesis in Parvibaculum lavamentivorans DS-1
Subsystem of KBase model GCF_000017565.1, a genome-scale metabolic model of Parvibaculum lavamentivorans DS-1. It holds 11 reactions and 8 genes.
The model file names no subsystems; reactions are grouped by the subsystem or pathway that their identifiers have in BiGG, VMH, KEGG or MetaCyc, so a group may be only a fragment of its pathway.

reaction | equation | compartment | EC | gene rule | PMID
rxn06023_c0: CoA:apo-[acyl-carrier-protein] pantetheinephosphotransferase | CoA + apo-ACP ⇌ Adenosine 3-5-bisphosphate + ACP | cytosol | 2.7.8.-, 2.7.8.7 | PLAV_RS14585 | -
rxn12510_c0: ATP:pantothenate 4'-phosphotransferase | ATP + PAN ⇌ ADP + H+ + 4-phosphopantothenate | cytosol | 2.7.1.33 | PLAV_RS06250 | -
rxn09177_c0: (R)-4'-Phosphopantothenate:L-cysteine ligase | CTP + L-Cysteine + 4-phosphopantothenate → PPi + CMP + 2 H+ + (R)-4'-Phosphopantothenoyl-L-cysteine | cytosol | 6.3.2.5 | PLAV_RS18545 | -
rxn02341_c0: N-[(R)-4'-Phosphopantothenoyl]-L-cysteine carboxy-lyase | H+ + (R)-4'-Phosphopantothenoyl-L-cysteine → CO2 + Phosphopantetheine | cytosol | 4.1.1.36 | PLAV_RS18545 | -
rxn02175_c0: ATP:pantetheine-4'-phosphate adenylyltransferase | ATP + Phosphopantetheine ⇌ PPi + Dephospho-CoA | cytosol | 2.7.7.3 | PLAV_RS15510 | -
rxn00100_c0: ATP:dephospho-CoA 3'-phosphotransferase | ATP + Dephospho-CoA → ADP + CoA + H+ | cytosol | 2.7.1.24 | PLAV_RS06370 | -
rxn12512_c0: (R)-4'-Phosphopantothenate:L-cysteine ligase | ATP + L-Cysteine + 4-phosphopantothenate → PPi + AMP + 2 H+ + (R)-4'-Phosphopantothenoyl-L-cysteine | cytosol | 6.3.2.5, 6.3.2.51 | PLAV_RS18545 | -
rxn01790_c0: (R)-Pantoate:NADP+ 2-oxidoreductase | NADP + Pantoate ⇌ NADPH + H+ + 2-Dehydropantoate | cytosol | 1.1.1.169 | PLAV_RS12490 | -
rxn00912_c0: 5,10-Methylenetetrahydrofolate:3-methyl-2-oxobutanoate hydroxymethyltransferase | H2O + 3-Methyl-2-oxobutanoate + 5-10-Methylenetetrahydrofolate ⇌ Tetrahydrofolate + 2-Dehydropantoate | cytosol | 2.1.2.11 | PLAV_RS17745 | -
rxn02186_c0: 2,3-Dihydroxy-3-methylbutanoate:NADP+ oxidoreductase (isomerizing) | NADPH + H+ + ALCTT ⇌ NADP + 2,3-Dihydroxy-isovalerate | cytosol | 1.1.1.86 | PLAV_RS12490 | -
rxn00898_c0: 2,3-Dihydroxy-3-methylbutanoate hydro-lyase | 2,3-Dihydroxy-isovalerate → H2O + 3-Methyl-2-oxobutanoate | cytosol | 4.2.1.9 | PLAV_RS15310 | -